One subsystem of Model Exported from COBRA Toolbox (hardikdodia/Bioprocess_development_DFBA), a genome-scale metabolic model of an organism or community that the file does not name: 56 reactions and 43 genes.

1. Core oligosaccharide lipid A transport via ABC system (periplasm)
   ATP [cytoplasm] + H2O [cytoplasm] + Core oligosaccharide lipid A [cytoplasm] -> ADP [cytoplasm] + Phosphate [cytoplasm] + H+ [cytoplasm] + Core oligosaccharide lipid A [periplasm]
   Genes: ECD_00918

2. Lipid A core kinase (periplasm)
   Core oligosaccharide lipid A + Undecaprenyl diphosphate -> Core oligosaccharide lipid A diphosphate + Undecaprenyl phosphate  (periplasm)
   Genes: ECD_02104

3. Core oligosaccharide lipid A diphosphate transport via ABC system (periplasm to extracellular)
   ATP [cytoplasm] + H2O [cytoplasm] + Core oligosaccharide lipid A diphosphate [periplasm] -> ADP [cytoplasm] + Core oligosaccharide lipid A diphosphate [extracellular space] + Phosphate [cytoplasm] + H+ [cytoplasm]
   Genes: ECD_03065 and ECD_03066 and ECD_03064 and ECD_04127 and ECD_04128

4. Undecaprenyl phosphate transport (cytoplasm to periplasm)
   Undecaprenyl phosphate [periplasm] -> Undecaprenyl phosphate [cytoplasm]

5. Undecaprenyl phosphate-L-Ara4FN transferase
   Undecaprenyl phosphate + Uridine 5''-diphospho-{beta}-4-deoxy-4-formamido-L-arabinose -> UDP + Undecaprenyl phosphate-4-amino-4-formyl-L-arabinose  (cytoplasm)
   Genes: ECD_02180

6. Undecaprenyl phosphate-L-Ara4FN formylase
   H2O + Undecaprenyl phosphate-4-amino-4-formyl-L-arabinose -> Formate + Undecaprenyl phosphate-4-amino-4-deoxy-L-arabinose  (cytoplasm)
   Genes: ECD_02182

7. Transport (cytoplasm to periplasm)
   Undecaprenyl phosphate-4-amino-4-deoxy-L-arabinose [cytoplasm] -> Undecaprenyl phosphate-4-amino-4-deoxy-L-arabinose [periplasm]
   Genes: ECD_02184 and ECD_02185

8. 4-amino-4-deoxy-L-arabinotransferase (LPS lipid A modification, periplasmic face of membrane))
   Core oligosaccharide lipid A + Undecaprenyl phosphate-4-amino-4-deoxy-L-arabinose -> 4-Amino-4-deoxy-L-arabinose modified core oligosaccharide lipid A + Undecaprenyl phosphate  (periplasm)
   Genes: ECD_02183

9. Arabinose modified core oligosaccharide lipid A transport via ABC system (periplasm to extracellular)
   ATP [cytoplasm] + H2O [cytoplasm] + 4-Amino-4-deoxy-L-arabinose modified core oligosaccharide lipid A [periplasm] -> 4-Amino-4-deoxy-L-arabinose modified core oligosaccharide lipid A [extracellular space] + ADP [cytoplasm] + Phosphate [cytoplasm] + H+ [cytoplasm]
   Genes: ECD_03065 and ECD_03066 and ECD_03064 and ECD_04127 and ECD_04128

10. Core oligosaccharide lipid A transport via ABC system (periplasm to extracellular)
   ATP [cytoplasm] + H2O [cytoplasm] + Core oligosaccharide lipid A [periplasm] -> ADP [cytoplasm] + Phosphate [cytoplasm] + Core oligosaccharide lipid A [extracellular space] + H+ [cytoplasm]
   Genes: ECD_03065 and ECD_03066 and ECD_03064 and ECD_04127 and ECD_04128

11. Core oligosaccharide lipid A:hexadecanoate transferase (n-C16:0) (extracellular membrane)
   Core oligosaccharide lipid A + H+ + Hexadecanoate (n-C16:0) -> H2O + Hepta-acylated core oligosaccharide lipid A (E. coli)  (extracellular space)
   Genes: ECD_00592

12. Glucosyltransferase I (LPS core synthesis)
   UDPglucose + Inner core oligosaccharide lipid A (E coli) -> H+ + UDP + Glucosyl-inner core oligosaccharide lipid A  (cytoplasm)
   Genes: ECD_03488

13. Enterobacterial common antigen (x4) core oligosaccharide lipid A transport via ABC system (periplasm to extracellular)
   ATP [cytoplasm] + H2O [cytoplasm] + (enterobacterial common antigen)x4 core oligosaccharide lipid A [periplasm] -> ADP [cytoplasm] + (enterobacterial common antigen)x4 core oligosaccharide lipid A [extracellular space] + Phosphate [cytoplasm] + H+ [cytoplasm]
   Genes: ECD_03065 and ECD_03066 and ECD_03064 and ECD_04127 and ECD_04128

14. Enterobacterial common antigen transferase (flippase, cytoplasm to periplasm)
   Undecaprenyl-diphospho N-acetylglucosamine-N-acetylmannosaminuronate-N-acetamido-4,6-dideoxy-D-galactose [cytoplasm] -> Undecaprenyl-diphospho N-acetylglucosamine-N-acetylmannosaminuronate-N-acetamido-4,6-dideoxy-D-galactose [periplasm]
   Genes: ECD_03670

15. Enterobacterial common antigen polymerase (periplasm)
   2 Undecaprenyl-diphospho N-acetylglucosamine-N-acetylmannosaminuronate-N-acetamido-4,6-dideoxy-D-galactose -> H+ + Undecaprenyl diphosphate + (enterobacterial common antigen)x2 undecaprenyl-diphosphate  (periplasm)
   Genes: ECD_03672 and ECD_03663

16. Enterobacterial common antigen polymerase (periplasm)
   (enterobacterial common antigen)x2 undecaprenyl-diphosphate + Undecaprenyl-diphospho N-acetylglucosamine-N-acetylmannosaminuronate-N-acetamido-4,6-dideoxy-D-galactose -> H+ + Undecaprenyl diphosphate + (enterobacterial common antigen)x3 undecaprenyl-diphosphate  (periplasm)
   Genes: ECD_03672 and ECD_03663

17. Enterobacterial common antigen polymerase (periplasm)
   Undecaprenyl-diphospho N-acetylglucosamine-N-acetylmannosaminuronate-N-acetamido-4,6-dideoxy-D-galactose + (enterobacterial common antigen)x3 undecaprenyl-diphosphate -> H+ + Undecaprenyl diphosphate + (enterobacterial common antigen)x4 undecaprenyl-diphosphate  (periplasm)
   Genes: ECD_03672 and ECD_03663

18. KDO(2)-lipid IV A transport via ABC system (periplasm to extracellular)
   ATP [cytoplasm] + H2O [cytoplasm] + KDO(2)-lipid IV(A) [periplasm] -> ADP [cytoplasm] + Phosphate [cytoplasm] + H+ [cytoplasm] + KDO(2)-lipid IV(A) [extracellular space]
   Genes: ECD_03065 and ECD_03066 and ECD_03064 and ECD_04127 and ECD_04128

19. 3-deoxy -D-manno-octulosonic -acid 8-phosphate synthase, EC 2.5.1.55
   H2O + D-Arabinose 5-phosphate + Phosphoenolpyruvate -> Phosphate + 3-Deoxy-D-manno-octulosonate 8-phosphate  (cytoplasm)
   Genes: ECD_01190

20. 3-deoxy-manno-octulosonate-8-phosphatase, EC 3.1.3.45
   H2O + 3-Deoxy-D-manno-octulosonate 8-phosphate -> Phosphate + 3-Deoxy-D-manno-2-octulosonate  (cytoplasm)
   Genes: ECD_03063

21. 3-deoxy-manno-octulosonate cytidylyltransferase, EC 2.7.7.38
   CTP + 3-Deoxy-D-manno-2-octulosonate -> Diphosphate + CMP-3-deoxy-D-manno-octulosonate  (cytoplasm)
   Genes: ECD_00922

22. 3-deoxy-D-manno-octulosonic acid transferase, EC 2.4.99.12
   CMP-3-deoxy-D-manno-octulosonate + 2,3,2'3'-Tetrakis(beta-hydroxymyristoyl)-D-glucosaminyl-1,6-beta-D-glucosamine 1,4'-bisphosphate -> H+ + CMP + KDO-lipid IV(A)  (cytoplasm)
   Genes: ECD_03490

23. 3-deoxy-D-manno-octulosonic acid transferase, EC 2.4.99.13
   CMP-3-deoxy-D-manno-octulosonate + KDO-lipid IV(A) -> H+ + CMP + KDO(2)-lipid IV(A)  (cytoplasm)
   Genes: ECD_03490

24. Endotoxin Synthesis (lauroyl transferase), EC 2.3.1.241
   Dodecanoyl-ACP (n-C12:0ACP) + KDO(2)-lipid IV(A) -> Acyl carrier protein + KDO(2)-lipid IV(A) with laurate  (cytoplasm)
   Genes: ECD_01050

25. UDP-N-acetylglucosamine acyltransferase, EC 2.3.1.129
   (R)-3-Hydroxytetradecanoyl-[acyl-carrier protein] + UDP-N-acetyl-D-glucosamine <-> Acyl carrier protein + UDP-3-O-(3-hydroxytetradecanoyl)-N-acetylglucosamine  (cytoplasm)
   Genes: ECD_01090 and ECD_00179

26. UDP-3-O-acetylglucosamine deacetylase, EC 3.5.1.108
   H2O + UDP-3-O-(3-hydroxytetradecanoyl)-N-acetylglucosamine -> Acetate + UDP-3-O-(3-hydroxytetradecanoyl)-D-glucosamine  (cytoplasm)
   Genes: ECD_00097

27. UDP-3-O-(3-hydroxymyristoyl)glucosamine acyltransferase, EC 2.3.1.191
   (R)-3-Hydroxytetradecanoyl-[acyl-carrier protein] + UDP-3-O-(3-hydroxytetradecanoyl)-D-glucosamine -> H+ + Acyl carrier protein + UDP-2,3-bis(3-hydroxytetradecanoyl)glucosamine  (cytoplasm)
   Genes: ECD_00177

28. Lipid A disaccaride synthase, EC 2.4.1.182
   UDP-2,3-bis(3-hydroxytetradecanoyl)glucosamine + 2,3-Bis(3-hydroxytetradecanoyl)-beta-D-glucosaminyl 1-phosphate -> H+ + UDP + Lipid A Disaccharide  (cytoplasm)
   Genes: ECD_00180

29. Tetraacyldisaccharide 4'kinase, EC 2.7.1.130
   ATP + Lipid A Disaccharide -> ADP + H+ + 2,3,2'3'-Tetrakis(beta-hydroxymyristoyl)-D-glucosaminyl-1,6-beta-D-glucosamine 1,4'-bisphosphate  (cytoplasm)
   Genes: ECD_00919

30. UDP-sugar hydrolase, EC 3.6.1.54
   H2O + UDP-2,3-bis(3-hydroxytetradecanoyl)glucosamine -> 2 H+ + UMP + 2,3-Bis(3-hydroxytetradecanoyl)-beta-D-glucosaminyl 1-phosphate  (cytoplasm)
   Genes: ECD_00474

31. Endotoxin Synthesis (myristoyl transferase), EC 2.3.1.243
   Myristoyl-ACP (n-C14:0ACP) + KDO(2)-lipid IV(A) with laurate -> Acyl carrier protein + KDO(2)-lipid (A)  (cytoplasm)
   Genes: ECD_01826

32. Heptosyltransferase I (LPS core synthesis), EC 2.4
   ADP-L-glycero-D-manno-heptose + KDO(2)-lipid (A) -> ADP + H+ + Heptosyl-kdo2-lipidA  (cytoplasm)
   Genes: ECD_03478

33. Heptosyltransferase II (LPS core synthesis), EC 2
   ADP-L-glycero-D-manno-heptose + Heptosyl-kdo2-lipidA -> ADP + H+ + Heptosyl-heptosyl-kdo2-lipidA  (cytoplasm)
   Genes: ECD_03477

34. LPS heptose kinase I (LPS core synthesis)
   ATP + Heptosyl-heptosyl-kdo2-lipidA -> ADP + H+ + Phospho-heptosyl-heptosyl-kdo2-lipidA  (cytoplasm)
   Genes: ECD_03487

35. Heptosyltransferase III (LPS core synthesis)
   ADP-L-glycero-D-manno-heptose + Phospho-heptosyl-heptosyl-kdo2-lipidA -> ADP + H+ + Heptosyl-phospho-heptosyl-heptosyl-kdo2-lipidA  (cytoplasm)
   Genes: ECD_03489

36. Lipid A transport via ABC system (periplasm)
   ATP [cytoplasm] + H2O [cytoplasm] + KDO(2)-lipid (A) [cytoplasm] -> ADP [cytoplasm] + Phosphate [cytoplasm] + H+ [cytoplasm] + KDO(2)-lipid (A) [periplasm]
   Genes: ECD_00918

37. Lipid A transport via ABC system (periplasm to extracellular)
   ATP [cytoplasm] + H2O [cytoplasm] + KDO(2)-lipid (A) [periplasm] -> ADP [cytoplasm] + Phosphate [cytoplasm] + H+ [cytoplasm] + KDO(2)-lipid (A) [extracellular space]
   Genes: ECD_03065 and ECD_03066 and ECD_03064 and ECD_04127 and ECD_04128

38. Lipid A:hexadecanoate transferase (n-C16:0) (extracellular membrane)
   H+ + Hexadecanoate (n-C16:0) + KDO(2)-lipid (A) -> H2O + Hepta-acylated KDO(2)-lipid (A)  (extracellular space)
   Genes: ECD_00592

39. Phosphoethanolamine transferase (c-C16:1)
   Phosphatidylethanolamine (dihexadec-9enoyl, n-C16:1) + KDO(2)-lipid (A) -> 1,2-Diacyl-sn-glycerol (dihexadec-9-enoyl, n-C16:1) + Phosphoethanolamine KDO(2)-lipid (A)  (periplasm)
   Genes: ECD_03396

40. Phosphoethanolamine lipid A transport via ABC system (periplasm to extracellular)
   ATP [cytoplasm] + H2O [cytoplasm] + Phosphoethanolamine KDO(2)-lipid (A) [periplasm] -> ADP [cytoplasm] + Phosphate [cytoplasm] + Phosphoethanolamine KDO(2)-lipid (A) [extracellular space] + H+ [cytoplasm]
   Genes: ECD_03065 and ECD_03066 and ECD_03064 and ECD_04127 and ECD_04128

41. Phosphoethanolamine transferase (c-C16:1)
   Phosphatidylethanolamine (dioctadec-11-enoyl, n-C18:1) + KDO(2)-lipid (A) -> 1,2-Diacyl-sn-glycerol (dioctadec-11-enoyl, n-C18:1) + Phosphoethanolamine KDO(2)-lipid (A)  (periplasm)
   Genes: ECD_03396

42. Endotoxin Synthesis (palmitoleoyl ACP)
   Cis-hexadec-9-enoyl-[acyl-carrier protein] (n-C16:1) + KDO(2)-lipid IV(A) -> Acyl carrier protein + KDO(2)-lipid IV(A) with palmitoleoyl  (cytoplasm)
   Genes: ECD_02288

43. Endotoxin Synthesis (myristoyl transferase)
   Myristoyl-ACP (n-C14:0ACP) + KDO(2)-lipid IV(A) with palmitoleoyl -> Acyl carrier protein + Cold adapted KDO(2)-lipid (A)  (cytoplasm)
   Genes: ECD_01826

44. Lipid (cold) A transport via ABC system (periplasm)
   ATP [cytoplasm] + H2O [cytoplasm] + Cold adapted KDO(2)-lipid (A) [cytoplasm] -> ADP [cytoplasm] + Phosphate [cytoplasm] + H+ [cytoplasm] + Cold adapted KDO(2)-lipid (A) [periplasm]
   Genes: ECD_00918

45. Cold lipid A transport via ABC system (periplasm to extracellular)
   ATP [cytoplasm] + H2O [cytoplasm] + Cold adapted KDO(2)-lipid (A) [periplasm] -> ADP [cytoplasm] + Phosphate [cytoplasm] + H+ [cytoplasm] + Cold adapted KDO(2)-lipid (A) [extracellular space]
   Genes: ECD_03065 and ECD_03066 and ECD_03064 and ECD_04127 and ECD_04128

46. O16 antigen (x4) core oligosaccharide lipid A transport via ABC system (periplasm to extracellular)
   ATP [cytoplasm] + H2O [cytoplasm] + (O16 antigen)x4 core oligosaccharide lipid A [periplasm] -> ADP [cytoplasm] + Phosphate [cytoplasm] + H+ [cytoplasm] + (O16 antigen)x4 core oligosaccharide lipid A [extracellular space]
   Genes: ECD_03065 and ECD_03066 and ECD_03064 and ECD_04127 and ECD_04128

47. Rhamanosyl-N-acetylglucosamyl-undecaprenyl diphosphate O-acetyltransferase (LPS O16 antigen biosynthesis)
   Acetyl-CoA + Rhamanosyl-N-acetylglucosamyl-undecaprenyl diphosphate -> Coenzyme A + O-acetyl-rhamanosyl-N-acetylglucosamyl-undecaprenyl diphosphate  (cytoplasm)
   Genes: wbbJ

48. Glucosyltransferase II (LPS O16 antigen biosynthesis)
   UDPglucose + Galactofuranosyl-glucosyl-O-acetyl-rhamanosyl-N-acetylglucosamyl-undecaprenyl diphosphate -> H+ + UDP + O16 antigen undecaprenyl diphosphate  (cytoplasm)

49. Sedoheptulose 7-phosphate isomerase, EC 5.3.1.28
   Sedoheptulose 7-phosphate -> D-Glycero-D-manno-heptose 7-phosphate  (cytoplasm)
   Genes: ECD_00217

50. D-glycero-D-manno-heptose 7-phosphate kinase
   ATP + D-Glycero-D-manno-heptose 7-phosphate -> ADP + H+ + D-Glycero-D-manno-heptose 1,7-bisphosphate  (cytoplasm)
   Genes: ECD_02922

51. D-glycero-D-manno-heptose 1,7-bisphosphate phosphatase
   H2O + D-Glycero-D-manno-heptose 1,7-bisphosphate -> Phosphate + D-Glycero-D-manno-heptose 1-phosphate  (cytoplasm)
   Genes: ECD_00199

52. D-glycero-D-manno-hepose 1-phosphate adenyltransferase, EC 2.7.7.70
   ATP + H+ + D-Glycero-D-manno-heptose 1-phosphate -> Diphosphate + ADP-D-glycero-D-manno-heptose  (cytoplasm)
   Genes: ECD_02922

53. ADP-D-glycero-D-manno-heptose epimerase, EC 5.1.3.20
   ADP-D-glycero-D-manno-heptose -> ADP-L-glycero-D-manno-heptose  (cytoplasm)
   Genes: ECD_03476

54. UDP-glucuronate C-4'' decarboxylase, EC 1.1.1.305
   Nicotinamide adenine dinucleotide + UDP-D-glucuronate -> Nicotinamide adenine dinucleotide - reduced + CO2 + UDP-4-keto-pyranose  (cytoplasm)
   Genes: ECD_02181

55. UDP-4''-ketopentose:UDP-4-amino-4-deoxy-L-arabinose aminotransferase, EC 2.6.1.87
   L-Glutamate + UDP-4-keto-pyranose <-> 2-Oxoglutarate + Uridine 5''-diphospho-{beta}-4-deoxy-4-amino-L-arabinose  (cytoplasm)
   Genes: ECD_02179

56. UDP-L-Ara4N formyltransferase, EC 2.1.2.13
   10-Formyltetrahydrofolate + Uridine 5''-diphospho-{beta}-4-deoxy-4-amino-L-arabinose -> H+ + 5,6,7,8-Tetrahydrofolate + Uridine 5''-diphospho-{beta}-4-deoxy-4-formamido-L-arabinose  (cytoplasm)
   Genes: ECD_02181

Genes: ECD_03065, ECD_03066, ECD_03064, ECD_04127, ECD_04128, ECD_03476, ECD_02104, ECD_00918, ECD_01826, ECD_03488, ECD_02922, ECD_00199, ECD_03672, ECD_03663, ECD_03487, ECD_03478, ECD_03477, ECD_03489, ECD_03670, ECD_00922, ECD_02183, ECD_03063, ECD_01190, ECD_00592, ECD_01050, ECD_00180, ECD_02288, wbbJ, ECD_03396, ECD_00217, ECD_00919, ECD_01090, ECD_00179, ECD_02181, ECD_03490, ECD_02179, ECD_00097, ECD_02184, ECD_02185, ECD_02182, ECD_02180, ECD_00177, ECD_00474

Subsystem: Lipopolysaccharide Biosynthesis / Recycling